Ascorbate and aldarate metabolism in Escherichia coli MP020940 1
Subsystem of AGORA2 Escherichia coli MP020940 1, a genome-scale metabolic model of Escherichia coli MP020940 1, version 2.01. It holds 8 reactions and 15 genes.

1. 2-Dehydro-3-deoxy-L-arabinonate hydro-lyase, EC 4.2.1.43
   2-Dehydro-3-deoxy-L-pentonate => 2,5-Dioxopentanoate + H2O  (cytosol)
   Genes: ECMP0209401_RS12880 or WP_000048190.1 or WP_001610406.1 or ECMP0209401_RS12775

2. L-ascorbate 6-phosphate lactonase, EC 3.1.1.-
   L-ascorbate-6-phosphate + H2O => 3-keto-L-gulonate-6-phosphate + H+  (cytosol)
   Genes: ECMP0209401_RS24725

3. galactarate dehydratase, EC 4.2.1.42
   D-Galactarate => 5-Dehydro-4-deoxy-D-glucarate + H2O  (cytosol)
   Genes: ECMP0209401_RS19165 or (ECMP0209401_RS22500 or ECMP0209401_RS12820 or WP_001610418.1 or WP_001226604.1)

4. 5-dehydro-4-deoxyglucarate aldolase, EC 4.1.2.20
   5-Dehydro-4-deoxy-D-glucarate => 2-Hydroxy-3-oxopropanoate + Pyruvate  (cytosol)
   Genes: ECMP0209401_RS19155

5. 2-dehydro-3-deoxyglucarate aldolase (EC 4.1.2.20)
   2-Hydroxy-3-oxopropanoate + Pyruvate <=> 2-Dehydro-3-deoxy-D-glucarate  (cytosol)
   Genes: ECMP0209401_RS19155

6. glucarate dehydratase, EC 4.2.1.40
   D-glucarate(2-) => 5-Dehydro-4-deoxy-D-glucarate + H2O  (cytosol)
   Genes: ECMP0209401_RS17155 or WP_000098237.1 or WP_000211758.1

7. D-glucarate hydro-lyase, EC 4.2.1.40
   D-glucarate(2-) => 2-Dehydro-3-deoxy-D-glucarate + H2O  (cytosol)
   Genes: ECMP0209401_RS17155 or WP_000098237.1 or WP_000211758.1

8. L-Gulono-1,4-lactone lactonohydrolase
   L-gulono-1,4-lactone + H2O <=> L-gulonate + H+  (cytosol)
   Genes: WP_000635316.1